AGORA2 Salmonella enterica subsp enterica serovar Typhimurium str U288: Ubiquinone and other terpenoid-quinone biosynthesis
Organism: Salmonella enterica subsp enterica serovar Typhimurium str U288
23 reactions and 17 genes.

1. oxidoreductase, EC 1.14.13.-
   2-Octaprenyl-3-methyl-6-methoxy-1,4-benzoquinone + NADPH + O2 => H2O + NADP+ + 2-Octaprenyl-3-methyl-5-hydroxy-6-methoxy-1,4-benzoquinone  (cytosol)
   Genes: 1171376.3.2320_16.peg

2. 3-demethylubiquinone-9 3-o-methyltransferase, EC 2.1.1.64
   S-Adenosyl-L-methionine + 2-Octaprenyl-3-methyl-5-hydroxy-6-methoxy-1,4-benzoquinone <=> S-Adenosyl-L-homocysteine + Ubiquinone-8  (cytosol)
   Genes: 1171376.3.1633_11.peg or 1171376.3.1633_11.peg

3. S-adenosylmethione:2-demthylmenaquinone methyltransferase (menaquinone 8)
   2-Demethylmenaquinone 8 + S-Adenosyl-L-methionine <=> S-Adenosyl-L-homocysteine + H+ + Menaquinone 8  (cytosol)
   Genes: 1171376.3.4220.peg

4. S-adenosylmethione:2-demthylmenaquinole methyltransferase (menaquinone 8), EC 2.1.1.163
   2-Demethylmenaquinol 8 + S-Adenosyl-L-methionine => S-Adenosyl-L-homocysteine + H+ + Menaquinol 8  (cytosol)

5. Chorismate pyruvate lyase, EC 4.1.3.40
   chorismate => 4-hydroxybenzoate + Pyruvate  (cytosol)
   Genes: 1171376.3.4493_1.peg

6. Hydroxybenzoate octaprenyltransferase, EC 2.5.1.39
   4-hydroxybenzoate + all-trans-Octaprenyl diphosphate => 3-Octaprenyl-4-hydroxybenzoate + Diphosphate  (cytosol)
   Genes: 1171376.3.4494_4.peg

7. Octaprenyl-hydroxybenzoate decarboxylase, EC 4.1.1.-
   3-Octaprenyl-4-hydroxybenzoate + H+ => 2-Octaprenylphenol + CO2  (cytosol)
   Genes: 1171376.3.4228_6.peg

8. 2-Octaprenylphenol hydroxylase (anaerobic)
   2-Octaprenylphenol + 2 ATP + 3 H2O + NAD+ => 2-Octaprenyl-6-hydroxyphenol + 2 ADP + 3 H+ + NADH + 2 phosphate  (cytosol)

9. 2-octaprenyl-6-hydroxyphenol methylase, EC 2.1.1.222, 2.1.1.64
   2-Octaprenyl-6-hydroxyphenol + S-Adenosyl-L-methionine => 2-Octaprenyl-6-methoxyphenol + S-Adenosyl-L-homocysteine + H+  (cytosol)
   Genes: 1171376.3.1633_11.peg or 1171376.3.1633_11.peg

10. 2-octaprenyl-6-methoxyphenol hydroxylase, EC 1.14.13.-
   2-Octaprenyl-6-methoxyphenol + O2 => 2-Octaprenyl-6-methoxy-1,4-benzoquinone + H2O  (cytosol)
   Genes: 1171376.3.3268.peg

11. 2-octaprenyl-6-methoxyphenol hydroxylase (anaerobic), EC 1.14.13.-
   2-Octaprenyl-6-methoxyphenol + 2 ATP + 3 H2O + NAD+ => 2-Octaprenyl-6-methoxy-1,4-benzoquinol + 2 ADP + 3 H+ + NADH + 2 phosphate  (cytosol)

12. 2-Octaprenyl-6-methoxy-benzoquinol methylase, EC 2.1.1.201
   2-Octaprenyl-6-methoxy-1,4-benzoquinol + S-Adenosyl-L-methionine => 2-Octaprenyl-3-methyl-6-methoxy- 1,4-benzoquinol + S-Adenosyl-L-homocysteine + H+  (cytosol)

13. 2-Octaprenyl-3-methyl-6-methoxy-1,4-benzoquinol hydroxylase (anaerobic), EC 1.14.13.-
   2-Octaprenyl-3-methyl-6-methoxy- 1,4-benzoquinol + 2 ATP + 3 H2O + NAD+ => 2-Octaprenyl-3-methyl-5-hydroxy-6-methoxy-1,4-benzoquinol + 2 ADP + 3 H+ + NADH + 2 phosphate  (cytosol)

14. 3-Dimethylubiquinonol 3-methyltransferase, EC 2.1.1.64
   2-Octaprenyl-3-methyl-5-hydroxy-6-methoxy-1,4-benzoquinol + S-Adenosyl-L-methionine => S-Adenosyl-L-homocysteine + H+ + Ubiquinol-8  (cytosol)

15. isochorismate synthase, EC 5.4.99.6
   chorismate <=> Isochorismate  (cytosol)
   Genes: 1171376.3.1668.peg

16. 2-succinyl-5-enolpyruvyl-6-hydroxy-3-cyclohexene-1-carboxylic-acid synthase, EC 2.2.1.9
   2-Oxoglutarate + H+ + Isochorismate => 2-Succinyl-5-enolpyruvyl-6-hydroxy-3-cyclohexene-1-carboxylate + CO2  (cytosol)
   Genes: 1171376.3.1667.peg

17. 2-succinyl-6-hydroxy-2,4-cyclohexadiene-1-carboxylate synthase, EC 4.2.99.20
   2-Succinyl-5-enolpyruvyl-6-hydroxy-3-cyclohexene-1-carboxylate => 2-Succinyl-6-hydroxy-2,4-cyclohexadiene-1-carboxylate + Pyruvate  (cytosol)
   Genes: 1171376.3.1666.peg

18. O-succinylbenzoate-CoA synthase, EC 4.2.1.-
   2-Succinyl-6-hydroxy-2,4-cyclohexadiene-1-carboxylate => H2O + o-Succinylbenzoate  (cytosol)
   Genes: 1171376.3.1664.peg

19. o-succinylbenzoate-CoA ligase, EC 6.2.1.26
   ATP + CoA + o-Succinylbenzoate => AMP + Diphosphate + O-Succinylbenzoyl-CoA  (cytosol)
   Genes: 1171376.3.1663.peg

20. 1,4-dihydroxy-2-naphthoyl-CoA synthase
   H+ + O-Succinylbenzoyl-CoA => 1,4-Dihydroxy-2-naphthoyl-CoA + H2O  (cytosol)
   Genes: STU288_RS08030 or STU288_RS15995

21. 1,4-dihydroxy-2-naphthoyl-CoA hydrolase
   1,4-Dihydroxy-2-naphthoyl-CoA + H2O => CoA + 1,4-Dihydroxy-2-naphthoate + H+  (cytosol)
   Genes: 1171376.3.674.peg

22. 1,4-dihydroxy-2-naphthoate octaprenyltransferase
   1,4-Dihydroxy-2-naphthoate + all-trans-Octaprenyl diphosphate => 2-Demethylmenaquinone 8 + CO2 + H+ + Diphosphate  (cytosol)
   Genes: 1171376.3.4349.peg

23. naphthoate synthase, EC 4.1.3.36
   O-Succinylbenzoyl-CoA => CoA + 1,4-Dihydroxy-2-naphthoate  (cytosol)
   Genes: 1171376.3.1665.peg

Genes: 1171376.3.2320_16.peg, 1171376.3.3268.peg, 1171376.3.4220.peg, 1171376.3.4493_1.peg, 1171376.3.4349.peg, STU288_RS08030, STU288_RS15995, 1171376.3.1633_11.peg, 1171376.3.4494_4.peg, 1171376.3.1668.peg, 1171376.3.674.peg, 1171376.3.1665.peg, 1171376.3.4228_6.peg, 1171376.3.1667.peg, 1171376.3.1666.peg, 1171376.3.1663.peg, 1171376.3.1664.peg